Cardiolipin Biosynthesis CL(i-13:0/i-19:0/a-21:0/i-18:0) (SMP0059263, PW060202)

Organism: Homo sapiens
Category: Metabolite Pathway / Disease

Description
Cardiolipin (CL) is an important component of the inner mitochondrial membrane where it constitutes about 20% of the total lipid composition. It is essential for the optimal function of numerous enzymes that are involved in mitochondrial energy metabolism. (Wikipedia) Cardiolipin biosynthesis occurs mainly in the mitochondria, but there also exists an alternative synthesis route for CDP-diacylglycerol that takes place in the endoplasmic reticulum. This second route may supplement this pathway. All membrane-localized enzymes are coloured dark green in the image. First, dihydroxyacetone phosphate (or glycerone phosphate) from glycolysis is used by the cytosolic enzyme glycerol-3-phosphate dehydrogenase [NAD(+)] to synthesize sn-glycerol 3-phosphate. Second, the mitochondrial outer membrane enzyme glycerol-3-phosphate acyltransferase esterifies an acyl-group to the sn-1 position of sn-glycerol 3-phosphate to form 1-acyl-sn-glycerol 3-phosphate (lysophosphatidic acid or LPA). Third, the enzyme 1-acyl-sn-glycerol-3-phosphate acyltransferase converts LPA into phosphatidic acid (PA or 1,2-diacyl-sn-glycerol 3-phosphate) by esterifying an acyl-group to the sn-2 position of the glycerol backbone. PA is then transferred to the inner mitochondrial membrane to continue cardiolipin synthesis. Fourth, magnesium-dependent phosphatidate cytidylyltransferase catalyzes the conversion of PA into CDP-diacylglycerol. Fifth, CDP-diacylglycerol--glycerol-3-phosphate 3-phosphatidyltransferase synthesizes phosphatidylglycerophosphate (PGP). Sixth, phosphatidylglycerophosphatase and protein-tyrosine phosphatase dephosphorylates PGP to form phosphatidylglycerol (PG). Last, cardiolipin synthase catalyzes the synthesis of cardiolipin by transferring a phosphatidyl group from a second CDP-diacylglycerol to PG. It requires a divalent metal cation cofactor. Newly synthesized cardiolipins undergo remodeling, a process carried out by the enzyme tafazzin. A mutated tafazzin gene disrupts this post-synthetic remodeling and causes Barth syndrome (BTHS), an X-linked human disease (PMID: 16973164). BTHS patients seem to lack acyl specificity and consequently, many potential cardiolipin species can exist (PMID: 16226238).

Steps
1. NADH + Dihydroxyacetone phosphate + Hydrogen Ion => NAD + Glycerol 3-phosphate; enzyme: Glycerol-3-phosphate dehydrogenase [NAD(+)], cytoplasmic (GPD1)
2. Isotridecanoyl-CoA + Glycerol 3-phosphate => Coenzyme A + LPA(i-13:0/0:0); enzyme: Glycerol-3-phosphate acyltransferase 1, mitochondrial (GPAM)
3. LPA(i-13:0/0:0) + Isononadecanoyl-CoA => Coenzyme A + PA(i-13:0/i-19:0); enzyme: 1-acyl-sn-glycerol-3-phosphate acyltransferase epsilon (AGPAT5)
4. Cytidine triphosphate + PA(i-13:0/i-19:0) => CDP-DG(i-13:0/i-19:0) + Pyrophosphate; enzyme: Phosphatidate cytidylyltransferase 2 (CDS2); EC 2.7.7.41
5. CDP-DG(i-13:0/i-19:0) + Glycerol 3-phosphate => PGP(i-13:0/i-19:0) + Cytidine monophosphate; enzyme: CDP-diacylglycerol--glycerol-3-phosphate 3-phosphatidyltransferase, mitochondrial (PGS1); EC 2.7.8.5
6. PGP(i-13:0/i-19:0) + Water => PG(i-13:0/i-19:0) + Phosphate; enzyme: Phosphatidylglycerophosphatase and protein-tyrosine phosphatase 1 (PTPMT1)
7. PG(i-13:0/i-19:0) + CDP-DG(a-21:0/i-18:0) => Cytidine monophosphate + CL(i-13:0/i-19:0/a-21:0/i-18:0); enzyme: Cardiolipin synthase (CRLS1)

Linked pathways
Glycolysis via Dihydroxyacetone phosphate

Proteins
Phosphatidate cytidylyltransferase 2 (CDS2, O95674); Cardiolipin synthase (CRLS1, Q9UJA2); CDP-diacylglycerol--glycerol-3-phosphate 3-phosphatidyltransferase, mitochondrial (PGS1, Q32NB8); Glycerol-3-phosphate acyltransferase 1, mitochondrial (GPAM, Q9HCL2); Glycerol-3-phosphate dehydrogenase [NAD(+)], cytoplasmic (GPD1, P21695); Phosphatidylglycerophosphatase and protein-tyrosine phosphatase 1 (PTPMT1, Q8WUK0); 1-acyl-sn-glycerol-3-phosphate acyltransferase epsilon (AGPAT5, Q9NUQ2)

Metabolites
CDP-DG(a-21:0/i-18:0); CDP-DG(i-13:0/i-19:0); CL(i-13:0/i-19:0/a-21:0/i-18:0); Coenzyme A; Cytidine monophosphate; Cytidine triphosphate; Dihydroxyacetone phosphate; Glycerol 3-phosphate; Hydrogen Ion; Isononadecanoyl-CoA; Isotridecanoyl-CoA; LPA(i-13:0/0:0); NAD; NADH; PA(i-13:0/i-19:0); PG(i-13:0/i-19:0); PGP(i-13:0/i-19:0); Phosphate; Pyrophosphate; Water

References
PMID 16678169, PMID 21173190, PMID 22409430, PMID 18238778, PMID 16460752, PMID 24549054, PMID 7772607, PMID 14702039, PMID 17974005